Organism: Homo sapiens
Category: Metabolite Pathway / Metabolic

Summary
A triglyceride (TG, triacylglycerol, TAG, or triacylglyceride) is an ester derived from glycerol and three fatty acids. Triglycerides are the main constituents of body fat in humans and other animals, as well as vegetable fat. They are also present in the blood to enable the bidirectional transference of adipose fat and blood glucose from the liver, and are a major component of human skin oils. (Wikipedia) De novo biosynthesis of triglycerides is also known as the phosphatidic acid pathway, and it is mainly associated with the liver and adipose tissue. All membrane-localized enzymes are coloured dark green in the image. First, dihydroxyacetone phosphate (or glycerone phosphate) from glycolysis is used by the cytosolic enzyme glycerol-3-phosphate dehydrogenase [NAD(+)] to synthesize sn-glycerol 3-phosphate. Second, the mitochondrial outer membrane enzyme glycerol-3-phosphate acyltransferase esterifies an acyl-group to the sn-1 position of sn-glycerol 3-phosphate to form 1-acyl-sn-glycerol 3-phosphate (lysophosphatidic acid or LPA). The next three steps are localized to the endoplasmic reticulum membrane. The enzyme 1-acyl-sn-glycerol-3-phosphate acyltransferase converts LPA into phosphatidic acid (1,2-diacyl-sn-glycerol 3-phosphate) by esterifying an acyl-group to the sn-2 position of the glycerol backbone. Next, magnesium-dependent phosphatidate phosphatase catalyzes the conversion of phosphatidic acid into diacylglycerol. Last, the enzyme diacylglycerol O-acyltransferase synthesizes triacylglycerol from diacylglycerol and a fatty acyl-CoA.

Steps
1. NADH + Dihydroxyacetone phosphate + Hydrogen Ion => NAD + Glycerol 3-phosphate; enzyme: Glycerol-3-phosphate dehydrogenase [NAD(+)], cytoplasmic (GPD1)
2. Decanoyl-CoA + Glycerol 3-phosphate => Coenzyme A + LPA(10:0/0:0); enzyme: Glycerol-3-phosphate acyltransferase 1, mitochondrial (GPAM)
3. LPA(10:0/0:0) + Isoeicosanoyl-CoA => Coenzyme A + PA(10:0/i-20:0); enzyme: 1-acyl-sn-glycerol-3-phosphate acyltransferase alpha (AGPAT1)
4. PA(10:0/i-20:0) + Water => Phosphate + DG(10:0/i-20:0/0:0); enzyme: Phosphatidate phosphatase LPIN1 (LPIN1)
5. Lauroyl-CoA + DG(10:0/i-20:0/0:0) => Coenzyme A + TG(10:0/i-20:0/12:0); enzyme: Diacylglycerol O-acyltransferase 1 (DGAT1)

Linked pathways
Glycolysis via Dihydroxyacetone phosphate

Proteins
Glycerol-3-phosphate acyltransferase 1, mitochondrial (GPAM, Q9HCL2); Glycerol-3-phosphate dehydrogenase [NAD(+)], cytoplasmic (GPD1, P21695); 1-acyl-sn-glycerol-3-phosphate acyltransferase alpha (AGPAT1, Q99943); Diacylglycerol O-acyltransferase 1 (DGAT1, O75907); Phosphatidate phosphatase LPIN1 (LPIN1, Q14693)

Metabolites
Coenzyme A; DG(10:0/i-20:0/0:0); Decanoyl-CoA; Dihydroxyacetone phosphate; Glycerol 3-phosphate; Hydrogen Ion; Isoeicosanoyl-CoA; LPA(10:0/0:0); Lauroyl-CoA; NAD; NADH; PA(10:0/i-20:0); Phosphate; TG(10:0/i-20:0/12:0); Water

References
PMID 18238778, PMID 21873652, PMID 16214399, PMID 8944226, PMID 24549054, PMID 7772607, PMID 14702039, PMID 17974005

Pathway: De Novo Triacylglycerol Biosynthesis TG(10:0/i-20:0/12:0) (SMP0032294, PW033193)